# Metabolic pathways - Miscanthus floridulus (part 1 of 14)
KEGG pathway mflo01100
Organism: Miscanthus floridulus (Eukaryotes > Plants > Monocots > Grass family)
Projected from a reference pathway through KEGG orthologs, so not all of it need apply to this organism.
Class: Pathway map

Fatty acid biosynthesis, elongation (module M00083, complete in this genome)
(1) Acetyl-[acyl-carrier protein] + Malonyl-[acyl-carrier protein] <=> Acetoacetyl-[acp]. Acetyl-[acyl-carrier protein] + Malonyl-[acyl-carrier protein] <=> Acetoacetyl-[acp] + CO2 + Acyl-carrier protein (R04355, EC 2.3.1.179). Catalysed by 3-oxoacyl-[acyl-carrier-protein] synthase II: 136462954, 136466797, 136471338, 136520225, 136527105, 136530431, 136533071, 136542253, 136542299, 136542612, 136547241, 136550380, 136550424.
(2) Acetoacetyl-[acp] <=> (3R)-3-Hydroxybutanoyl-[acyl-carrier protein]. (3R)-3-Hydroxybutanoyl-[acyl-carrier protein] + NADP+ <=> Acetoacetyl-[acp] + NADPH + H+ (R04533, EC 1.1.1.100). Catalysed by 3-oxoacyl-[acyl-carrier protein] reductase: 136464684, 136467057, 136473858, 136487942, 136487998, 136488008, 136494727, 136496991, 136503317, 136505682, 136536694, 136536708, 136538982, 136538988, 136538991, 136539626, 136541259, 136546051.
(3) (3R)-3-Hydroxybutanoyl-[acyl-carrier protein] <=> But-2-enoyl-[acyl-carrier protein]. (3R)-3-Hydroxybutanoyl-[acyl-carrier protein] <=> But-2-enoyl-[acyl-carrier protein] + H2O (R04428, EC 4.2.1.59). Catalysed by 3-hydroxyacyl-[acyl-carrier-protein] dehydratase: 136471838, 136471938, 136501288, 136514288, 136518189, 136518312.
(4) But-2-enoyl-[acyl-carrier protein] <=> Butyryl-[acp]. Butyryl-[acp] + NAD+ <=> But-2-enoyl-[acyl-carrier protein] + NADH + H+ (R04429, EC 1.3.1.9). Catalysed by enoyl-[acyl-carrier protein] reductase I: 136500424, 136548541. Alternatively: Butyryl-[acp] + NADP+ <=> But-2-enoyl-[acyl-carrier protein] + NADPH + H+ (R04430, EC 1.3.1.10, 1.3.1.-). Catalysed by enoyl-[acyl-carrier protein] reductase I: 136500424, 136548541; mitochondrial enoyl-[acyl-carrier protein] reductase / trans-2-enoyl-CoA reductase: 136471846, 136476337, 136501743.
(5) Butyryl-[acp] + Malonyl-[acyl-carrier protein] <=> 3-Oxohexanoyl-[acp]. Butyryl-[acp] + Malonyl-[acyl-carrier protein] <=> 3-Oxohexanoyl-[acp] + CO2 + Acyl-carrier protein (R04952, EC 2.3.1.179). Catalysed by 3-oxoacyl-[acyl-carrier-protein] synthase II: 136462954, 136466797, 136471338, 136520225, 136527105, 136530431, 136533071, 136542253, 136542299, 136542612, 136547241, 136550380, 136550424.
(6) 3-Oxohexanoyl-[acp] <=> (3R)-3-Hydroxyhexanoyl-[acyl-carrier protein]. (3R)-3-Hydroxyhexanoyl-[acyl-carrier protein] + NADP+ <=> 3-Oxohexanoyl-[acp] + NADPH + H+ (R04953, EC 1.1.1.100). Catalysed by 3-oxoacyl-[acyl-carrier protein] reductase: 136464684, 136467057, 136473858, 136487942, 136487998, 136488008, 136494727, 136496991, 136503317, 136505682, 136536694, 136536708, 136538982, 136538988, 136538991, 136539626, 136541259, 136546051.
(7) (3R)-3-Hydroxyhexanoyl-[acyl-carrier protein] <=> trans-Hex-2-enoyl-[acp]. (3R)-3-Hydroxyhexanoyl-[acyl-carrier protein] <=> trans-Hex-2-enoyl-[acp] + H2O (R04954, EC 4.2.1.59). Catalysed by 3-hydroxyacyl-[acyl-carrier-protein] dehydratase: 136471838, 136471938, 136501288, 136514288, 136518189, 136518312.
(8) trans-Hex-2-enoyl-[acp] <=> Hexanoyl-[acp]. Hexanoyl-[acp] + NAD+ <=> trans-Hex-2-enoyl-[acp] + NADH + H+ (R04955, EC 1.3.1.9). Catalysed by enoyl-[acyl-carrier protein] reductase I: 136500424, 136548541. Alternatively: Hexanoyl-[acp] + NADP+ <=> trans-Hex-2-enoyl-[acp] + NADPH + H+ (R04956, EC 1.3.1.10, 1.3.1.-). Catalysed by enoyl-[acyl-carrier protein] reductase I: 136500424, 136548541; mitochondrial enoyl-[acyl-carrier protein] reductase / trans-2-enoyl-CoA reductase: 136471846, 136476337, 136501743.
(9) Hexanoyl-[acp] + Malonyl-[acyl-carrier protein] <=> 3-Oxooctanoyl-[acp]. Hexanoyl-[acp] + Malonyl-[acyl-carrier protein] <=> 3-Oxooctanoyl-[acp] + CO2 + Acyl-carrier protein (R04957, EC 2.3.1.179). Catalysed by 3-oxoacyl-[acyl-carrier-protein] synthase II: 136462954, 136466797, 136471338, 136520225, 136527105, 136530431, 136533071, 136542253, 136542299, 136542612, 136547241, 136550380, 136550424.
(10) 3-Oxooctanoyl-[acp] <=> (3R)-3-Hydroxyoctanoyl-[acyl-carrier protein]. (3R)-3-Hydroxyoctanoyl-[acyl-carrier protein] + NADP+ <=> 3-Oxooctanoyl-[acp] + NADPH + H+ (R04536, EC 1.1.1.100). Catalysed by 3-oxoacyl-[acyl-carrier protein] reductase: 136464684, 136467057, 136473858, 136487942, 136487998, 136488008, 136494727, 136496991, 136503317, 136505682, 136536694, 136536708, 136538982, 136538988, 136538991, 136539626, 136541259, 136546051.
(11) (3R)-3-Hydroxyoctanoyl-[acyl-carrier protein] <=> trans-Oct-2-enoyl-[acp]. (3R)-3-Hydroxyoctanoyl-[acyl-carrier protein] <=> trans-Oct-2-enoyl-[acp] + H2O (R04537, EC 4.2.1.59). Catalysed by 3-hydroxyacyl-[acyl-carrier-protein] dehydratase: 136471838, 136471938, 136501288, 136514288, 136518189, 136518312.
(12) trans-Oct-2-enoyl-[acp] <=> Octanoyl-[acp]. Octanoyl-[acp] + NAD+ <=> trans-Oct-2-enoyl-[acp] + NADH + H+ (R04958, EC 1.3.1.9). Catalysed by enoyl-[acyl-carrier protein] reductase I: 136500424, 136548541. Alternatively: Octanoyl-[acp] + NADP+ <=> trans-Oct-2-enoyl-[acp] + NADPH + H+ (R04959, EC 1.3.1.10, 1.3.1.-). Catalysed by enoyl-[acyl-carrier protein] reductase I: 136500424, 136548541; mitochondrial enoyl-[acyl-carrier protein] reductase / trans-2-enoyl-CoA reductase: 136471846, 136476337, 136501743.
(13) Octanoyl-[acp] + Malonyl-[acyl-carrier protein] <=> 3-Oxodecanoyl-[acp]. Octanoyl-[acp] + Malonyl-[acyl-carrier protein] <=> 3-Oxodecanoyl-[acp] + CO2 + Acyl-carrier protein (R04960, EC 2.3.1.179). Catalysed by 3-oxoacyl-[acyl-carrier-protein] synthase II: 136462954, 136466797, 136471338, 136520225, 136527105, 136530431, 136533071, 136542253, 136542299, 136542612, 136547241, 136550380, 136550424.
(14) 3-Oxodecanoyl-[acp] <=> (3R)-3-Hydroxydecanoyl-[acyl-carrier protein]. (3R)-3-Hydroxydecanoyl-[acyl-carrier protein] + NADP+ <=> 3-Oxodecanoyl-[acp] + NADPH (R04534, EC 1.1.1.100). Catalysed by 3-oxoacyl-[acyl-carrier protein] reductase: 136464684, 136467057, 136473858, 136487942, 136487998, 136488008, 136494727, 136496991, 136503317, 136505682, 136536694, 136536708, 136538982, 136538988, 136538991, 136539626, 136541259, 136546051.
(15) (3R)-3-Hydroxydecanoyl-[acyl-carrier protein] <=> trans-Dec-2-enoyl-[acp]. (3R)-3-Hydroxydecanoyl-[acyl-carrier protein] <=> trans-Dec-2-enoyl-[acp] + H2O (R04535, EC 4.2.1.59). Catalysed by 3-hydroxyacyl-[acyl-carrier-protein] dehydratase: 136471838, 136471938, 136501288, 136514288, 136518189, 136518312.
(16) trans-Dec-2-enoyl-[acp] <=> Decanoyl-[acp]. Decanoyl-[acp] + NAD+ <=> trans-Dec-2-enoyl-[acp] + NADH + H+ (R04961, EC 1.3.1.9). Catalysed by enoyl-[acyl-carrier protein] reductase I: 136500424, 136548541. Alternatively: Decanoyl-[acp] + NADP+ <=> trans-Dec-2-enoyl-[acp] + NADPH + H+ (R04962, EC 1.3.1.10, 1.3.1.-). Catalysed by enoyl-[acyl-carrier protein] reductase I: 136500424, 136548541; mitochondrial enoyl-[acyl-carrier protein] reductase / trans-2-enoyl-CoA reductase: 136471846, 136476337, 136501743.
(17) Decanoyl-[acp] + Malonyl-[acyl-carrier protein] <=> 3-Oxododecanoyl-[acp]. Decanoyl-[acp] + Malonyl-[acyl-carrier protein] <=> 3-Oxododecanoyl-[acp] + CO2 + Acyl-carrier protein (R04963, EC 2.3.1.179). Catalysed by 3-oxoacyl-[acyl-carrier-protein] synthase II: 136462954, 136466797, 136471338, 136520225, 136527105, 136530431, 136533071, 136542253, 136542299, 136542612, 136547241, 136550380, 136550424.
(18) 3-Oxododecanoyl-[acp] <=> (3R)-3-Hydroxydodecanoyl-[acyl-carrier protein]. (3R)-3-Hydroxydodecanoyl-[acyl-carrier protein] + NADP+ <=> 3-Oxododecanoyl-[acp] + NADPH + H+ (R04964, EC 1.1.1.100). Catalysed by 3-oxoacyl-[acyl-carrier protein] reductase: 136464684, 136467057, 136473858, 136487942, 136487998, 136488008, 136494727, 136496991, 136503317, 136505682, 136536694, 136536708, 136538982, 136538988, 136538991, 136539626, 136541259, 136546051.
(19) (3R)-3-Hydroxydodecanoyl-[acyl-carrier protein] <=> trans-Dodec-2-enoyl-[acp]. (3R)-3-Hydroxydodecanoyl-[acyl-carrier protein] <=> trans-Dodec-2-enoyl-[acp] + H2O (R04965, EC 4.2.1.59). Catalysed by 3-hydroxyacyl-[acyl-carrier-protein] dehydratase: 136471838, 136471938, 136501288, 136514288, 136518189, 136518312.
(20) trans-Dodec-2-enoyl-[acp] <=> Dodecanoyl-[acyl-carrier protein]. Dodecanoyl-[acyl-carrier protein] + NAD+ <=> trans-Dodec-2-enoyl-[acp] + NADH + H+ (R04724, EC 1.3.1.9). Catalysed by enoyl-[acyl-carrier protein] reductase I: 136500424, 136548541. Alternatively: Dodecanoyl-[acyl-carrier protein] + NADP+ <=> trans-Dodec-2-enoyl-[acp] + NADPH + H+ (R04725, EC 1.3.1.10, 1.3.1.-). Catalysed by enoyl-[acyl-carrier protein] reductase I: 136500424, 136548541; mitochondrial enoyl-[acyl-carrier protein] reductase / trans-2-enoyl-CoA reductase: 136471846, 136476337, 136501743.
(21) Dodecanoyl-[acyl-carrier protein] + Malonyl-[acyl-carrier protein] <=> 3-Oxotetradecanoyl-[acp]. Dodecanoyl-[acyl-carrier protein] + Malonyl-[acyl-carrier protein] <=> 3-Oxotetradecanoyl-[acp] + CO2 + Acyl-carrier protein (R04726, EC 2.3.1.179). Catalysed by 3-oxoacyl-[acyl-carrier-protein] synthase II: 136462954, 136466797, 136471338, 136520225, 136527105, 136530431, 136533071, 136542253, 136542299, 136542612, 136547241, 136550380, 136550424.
(22) 3-Oxotetradecanoyl-[acp] <=> (3R)-3-Hydroxytetradecanoyl-[acyl-carrier protein]. (3R)-3-Hydroxytetradecanoyl-[acyl-carrier protein] + NADP+ <=> 3-Oxotetradecanoyl-[acp] + NADPH + H+ (R04566, EC 1.1.1.100). Catalysed by 3-oxoacyl-[acyl-carrier protein] reductase: 136464684, 136467057, 136473858, 136487942, 136487998, 136488008, 136494727, 136496991, 136503317, 136505682, 136536694, 136536708, 136538982, 136538988, 136538991, 136539626, 136541259, 136546051.
(23) (3R)-3-Hydroxytetradecanoyl-[acyl-carrier protein] <=> trans-Tetradec-2-enoyl-[acp]. (3R)-3-Hydroxytetradecanoyl-[acyl-carrier protein] <=> trans-Tetradec-2-enoyl-[acp] + H2O (R04568, EC 4.2.1.59). Catalysed by 3-hydroxyacyl-[acyl-carrier-protein] dehydratase: 136471838, 136471938, 136501288, 136514288, 136518189, 136518312.
(24) trans-Tetradec-2-enoyl-[acp] <=> Tetradecanoyl-[acp]. Tetradecanoyl-[acp] + NAD+ <=> trans-Tetradec-2-enoyl-[acp] + NADH + H+ (R04966, EC 1.3.1.9). Catalysed by enoyl-[acyl-carrier protein] reductase I: 136500424, 136548541. Alternatively: Tetradecanoyl-[acp] + NADP+ <=> trans-Tetradec-2-enoyl-[acp] + NADPH + H+ (R04967, EC 1.3.1.10, 1.3.1.-). Catalysed by enoyl-[acyl-carrier protein] reductase I: 136500424, 136548541; mitochondrial enoyl-[acyl-carrier protein] reductase / trans-2-enoyl-CoA reductase: 136471846, 136476337, 136501743.
(25) Tetradecanoyl-[acp] + Malonyl-[acyl-carrier protein] <=> 3-Oxohexadecanoyl-[acp]. Tetradecanoyl-[acp] + Malonyl-[acyl-carrier protein] <=> 3-Oxohexadecanoyl-[acp] + CO2 + Acyl-carrier protein (R04968, EC 2.3.1.179). Catalysed by 3-oxoacyl-[acyl-carrier-protein] synthase II: 136462954, 136466797, 136471338, 136520225, 136527105, 136530431, 136533071, 136542253, 136542299, 136542612, 136547241, 136550380, 136550424.
(26) 3-Oxohexadecanoyl-[acp] <=> (3R)-3-Hydroxypalmitoyl-[acyl-carrier protein]. (3R)-3-Hydroxypalmitoyl-[acyl-carrier protein] + NADP+ <=> 3-Oxohexadecanoyl-[acp] + NADPH + H+ (R04543, EC 1.1.1.100). Catalysed by 3-oxoacyl-[acyl-carrier protein] reductase: 136464684, 136467057, 136473858, 136487942, 136487998, 136488008, 136494727, 136496991, 136503317, 136505682, 136536694, 136536708, 136538982, 136538988, 136538991, 136539626, 136541259, 136546051.
(27) (3R)-3-Hydroxypalmitoyl-[acyl-carrier protein] <=> trans-Hexadec-2-enoyl-[acp]. (3R)-3-Hydroxypalmitoyl-[acyl-carrier protein] <=> trans-Hexadec-2-enoyl-[acp] + H2O (R04544, EC 4.2.1.59). Catalysed by 3-hydroxyacyl-[acyl-carrier-protein] dehydratase: 136471838, 136471938, 136501288, 136514288, 136518189, 136518312.
(28) trans-Hexadec-2-enoyl-[acp] <=> Hexadecanoyl-[acp]. Hexadecanoyl-[acp] + NAD+ <=> trans-Hexadec-2-enoyl-[acp] + NADH + H+ (R04969, EC 1.3.1.9). Catalysed by enoyl-[acyl-carrier protein] reductase I: 136500424, 136548541. Alternatively: Hexadecanoyl-[acp] + NADP+ <=> trans-Hexadec-2-enoyl-[acp] + NADPH + H+ (R04970, EC 1.3.1.10, 1.3.1.-). Catalysed by enoyl-[acyl-carrier protein] reductase I: 136500424, 136548541; mitochondrial enoyl-[acyl-carrier protein] reductase / trans-2-enoyl-CoA reductase: 136471846, 136476337, 136501743.

beta-Oxidation (module M00087, complete in this genome)
(1) Palmitoyl-CoA <=> trans-Hexadec-2-enoyl-CoA. Palmitoyl-CoA + FAD <=> trans-Hexadec-2-enoyl-CoA + FADH2 (R01279, EC 1.3.3.6, 1.3.8.7). Catalysed by acyl-CoA oxidase: 136451611, 136453534, 136456815, 136456817, 136457722, 136485383, 136485456, 136497828, 136511727, 136513067, 136513405, 136516605, 136519604, 136520161, 136526708, 136527706, 136534994, 136534998, 136544211; acyl-CoA dehydrogenase: 136547466, 136550577.
(2) trans-Hexadec-2-enoyl-CoA <=> (S)-3-Hydroxyhexadecanoyl-CoA. (S)-3-Hydroxyhexadecanoyl-CoA <=> trans-Hexadec-2-enoyl-CoA + H2O (R04738, EC 4.2.1.17). Catalysed by enoyl-CoA hydratase: 136466477, 136540049, 136540061; enoyl-CoA hydratase/3-hydroxyacyl-CoA dehydrogenase: 136449960, 136452145, 136466989, 136467006, 136476157, 136512412, 136512435, 136516534.
(3) (S)-3-Hydroxyhexadecanoyl-CoA <=> 3-Oxopalmitoyl-CoA. (S)-3-Hydroxyhexadecanoyl-CoA + NAD+ <=> 3-Oxopalmitoyl-CoA + NADH + H+ (R04737, EC 1.1.1.211, 1.1.1.35). Catalysed by enoyl-CoA hydratase/3-hydroxyacyl-CoA dehydrogenase: 136449960, 136452145, 136466989, 136467006, 136476157, 136512412, 136512435, 136516534.
(4) 3-Oxopalmitoyl-CoA <=> Tetradecanoyl-CoA + Acetyl-CoA. Tetradecanoyl-CoA + Acetyl-CoA <=> CoA + 3-Oxopalmitoyl-CoA (R03991, EC 2.3.1.16). Catalysed by acetyl-CoA acyltransferase 1: 136464777, 136464849, 136478362, 136488096, 136521065, 136538998.
(5) Tetradecanoyl-CoA <=> trans-Tetradec-2-enoyl-CoA. Tetradecanoyl-CoA + FAD <=> trans-Tetradec-2-enoyl-CoA + FADH2 (R03990, EC 1.3.3.6, 1.3.8.7). Catalysed by acyl-CoA oxidase: 136451611, 136453534, 136456815, 136456817, 136457722, 136485383, 136485456, 136497828, 136511727, 136513067, 136513405, 136516605, 136519604, 136520161, 136526708, 136527706, 136534994, 136534998, 136544211; acyl-CoA dehydrogenase: 136547466, 136550577.
(6) trans-Tetradec-2-enoyl-CoA <=> (S)-3-Hydroxytetradecanoyl-CoA. (S)-3-Hydroxytetradecanoyl-CoA <=> trans-Tetradec-2-enoyl-CoA + H2O (R04740, EC 4.2.1.17). Catalysed by enoyl-CoA hydratase: 136466477, 136540049, 136540061; enoyl-CoA hydratase/3-hydroxyacyl-CoA dehydrogenase: 136449960, 136452145, 136466989, 136467006, 136476157, 136512412, 136512435, 136516534.
(7) (S)-3-Hydroxytetradecanoyl-CoA <=> 3-Oxotetradecanoyl-CoA. (S)-3-Hydroxytetradecanoyl-CoA + NAD+ <=> 3-Oxotetradecanoyl-CoA + NADH (R04739, EC 1.1.1.211, 1.1.1.35). Catalysed by enoyl-CoA hydratase/3-hydroxyacyl-CoA dehydrogenase: 136449960, 136452145, 136466989, 136467006, 136476157, 136512412, 136512435, 136516534.
(8) 3-Oxotetradecanoyl-CoA <=> Lauroyl-CoA + Acetyl-CoA. Lauroyl-CoA + Acetyl-CoA <=> CoA + 3-Oxotetradecanoyl-CoA (R03858, EC 2.3.1.16). Catalysed by acetyl-CoA acyltransferase 1: 136464777, 136464849, 136478362, 136488096, 136521065, 136538998.
(9) Lauroyl-CoA <=> 2-trans-Dodecenoyl-CoA. Lauroyl-CoA + FAD <=> 2-trans-Dodecenoyl-CoA + FADH2 (R03857, EC 1.3.3.6, 1.3.8.7). Catalysed by acyl-CoA oxidase: 136451611, 136453534, 136456815, 136456817, 136457722, 136485383, 136485456, 136497828, 136511727, 136513067, 136513405, 136516605, 136519604, 136520161, 136526708, 136527706, 136534994, 136534998, 136544211; acyl-CoA dehydrogenase: 136547466, 136550577.
(10) 2-trans-Dodecenoyl-CoA <=> (S)-3-Hydroxydodecanoyl-CoA. (S)-3-Hydroxydodecanoyl-CoA <=> 2-trans-Dodecenoyl-CoA + H2O (R04170, EC 4.2.1.17). Catalysed by enoyl-CoA hydratase: 136466477, 136540049, 136540061; enoyl-CoA hydratase/3-hydroxyacyl-CoA dehydrogenase: 136449960, 136452145, 136466989, 136467006, 136476157, 136512412, 136512435, 136516534.
(11) (S)-3-Hydroxydodecanoyl-CoA <=> 3-Oxododecanoyl-CoA. (S)-3-Hydroxydodecanoyl-CoA + NAD+ <=> 3-Oxododecanoyl-CoA + NADH + H+ (R04741, EC 1.1.1.211, 1.1.1.35). Catalysed by enoyl-CoA hydratase/3-hydroxyacyl-CoA dehydrogenase: 136449960, 136452145, 136466989, 136467006, 136476157, 136512412, 136512435, 136516534.
(12) 3-Oxododecanoyl-CoA <=> Decanoyl-CoA + Acetyl-CoA. Decanoyl-CoA + Acetyl-CoA <=> CoA + 3-Oxododecanoyl-CoA (R04742, EC 2.3.1.16). Catalysed by acetyl-CoA acyltransferase 1: 136464777, 136464849, 136478362, 136488096, 136521065, 136538998.
(13) Decanoyl-CoA <=> trans-Dec-2-enoyl-CoA. Decanoyl-CoA + FAD <=> trans-Dec-2-enoyl-CoA + FADH2 (R04754, EC 1.3.3.6, 1.3.8.7). Catalysed by acyl-CoA oxidase: 136451611, 136453534, 136456815, 136456817, 136457722, 136485383, 136485456, 136497828, 136511727, 136513067, 136513405, 136516605, 136519604, 136520161, 136526708, 136527706, 136534994, 136534998, 136544211; acyl-CoA dehydrogenase: 136547466, 136550577.
(14) trans-Dec-2-enoyl-CoA <=> (S)-Hydroxydecanoyl-CoA. (S)-Hydroxydecanoyl-CoA <=> trans-Dec-2-enoyl-CoA + H2O (R04744, EC 4.2.1.17). Catalysed by enoyl-CoA hydratase: 136466477, 136540049, 136540061; enoyl-CoA hydratase/3-hydroxyacyl-CoA dehydrogenase: 136449960, 136452145, 136466989, 136467006, 136476157, 136512412, 136512435, 136516534.
(15) (S)-Hydroxydecanoyl-CoA <=> 3-Oxodecanoyl-CoA. (S)-Hydroxydecanoyl-CoA + NAD+ <=> 3-Oxodecanoyl-CoA + NADH + H+ (R04743, EC 1.1.1.211, 1.1.1.35). Catalysed by enoyl-CoA hydratase/3-hydroxyacyl-CoA dehydrogenase: 136449960, 136452145, 136466989, 136467006, 136476157, 136512412, 136512435, 136516534.
(16) 3-Oxodecanoyl-CoA <=> Octanoyl-CoA + Acetyl-CoA. Octanoyl-CoA + Acetyl-CoA <=> CoA + 3-Oxodecanoyl-CoA (R03778, EC 2.3.1.16). Catalysed by acetyl-CoA acyltransferase 1: 136464777, 136464849, 136478362, 136488096, 136521065, 136538998.
(17) Octanoyl-CoA <=> trans-Oct-2-enoyl-CoA. Octanoyl-CoA + FAD <=> trans-Oct-2-enoyl-CoA + FADH2 (R03777, EC 1.3.3.6, 1.3.8.7). Catalysed by acyl-CoA oxidase: 136451611, 136453534, 136456815, 136456817, 136457722, 136485383, 136485456, 136497828, 136511727, 136513067, 136513405, 136516605, 136519604, 136520161, 136526708, 136527706, 136534994, 136534998, 136544211; acyl-CoA dehydrogenase: 136547466, 136550577.
(18) trans-Oct-2-enoyl-CoA <=> (S)-3-Hydroxyoctanoyl-CoA. (S)-3-Hydroxyoctanoyl-CoA <=> trans-Oct-2-enoyl-CoA + H2O (R04746, EC 4.2.1.17). Catalysed by enoyl-CoA hydratase: 136466477, 136540049, 136540061; enoyl-CoA hydratase/3-hydroxyacyl-CoA dehydrogenase: 136449960, 136452145, 136466989, 136467006, 136476157, 136512412, 136512435, 136516534.
(19) (S)-3-Hydroxyoctanoyl-CoA <=> 3-Oxooctanoyl-CoA. (S)-3-Hydroxyoctanoyl-CoA + NAD+ <=> 3-Oxooctanoyl-CoA + NADH + H+ (R04745, EC 1.1.1.211, 1.1.1.35). Catalysed by enoyl-CoA hydratase/3-hydroxyacyl-CoA dehydrogenase: 136449960, 136452145, 136466989, 136467006, 136476157, 136512412, 136512435, 136516534.
(20) 3-Oxooctanoyl-CoA <=> Hexanoyl-CoA + Acetyl-CoA. Hexanoyl-CoA + Acetyl-CoA <=> CoA + 3-Oxooctanoyl-CoA (R04747, EC 2.3.1.16). Catalysed by acetyl-CoA acyltransferase 1: 136464777, 136464849, 136478362, 136488096, 136521065, 136538998.
(21) Hexanoyl-CoA <=> trans-Hex-2-enoyl-CoA. Hexanoyl-CoA + FAD <=> trans-Hex-2-enoyl-CoA + FADH2 (R04751, EC 1.3.3.6, 1.3.8.7). Catalysed by acyl-CoA oxidase: 136451611, 136453534, 136456815, 136456817, 136457722, 136485383, 136485456, 136497828, 136511727, 136513067, 136513405, 136516605, 136519604, 136520161, 136526708, 136527706, 136534994, 136534998, 136544211; acyl-CoA dehydrogenase: 136547466, 136550577.
(22) trans-Hex-2-enoyl-CoA <=> (S)-Hydroxyhexanoyl-CoA. (S)-Hydroxyhexanoyl-CoA <=> trans-Hex-2-enoyl-CoA + H2O (R04749, EC 4.2.1.17). Catalysed by enoyl-CoA hydratase: 136466477, 136540049, 136540061; enoyl-CoA hydratase/3-hydroxyacyl-CoA dehydrogenase: 136449960, 136452145, 136466989, 136467006, 136476157, 136512412, 136512435, 136516534.
(23) (S)-Hydroxyhexanoyl-CoA <=> 3-Oxohexanoyl-CoA. (S)-Hydroxyhexanoyl-CoA + NAD+ <=> 3-Oxohexanoyl-CoA + NADH + H+ (R04748, EC 1.1.1.211, 1.1.1.35). Catalysed by enoyl-CoA hydratase/3-hydroxyacyl-CoA dehydrogenase: 136449960, 136452145, 136466989, 136467006, 136476157, 136512412, 136512435, 136516534.
(24) 3-Oxohexanoyl-CoA <=> Butanoyl-CoA + Acetyl-CoA. Acetyl-CoA + Butanoyl-CoA <=> CoA + 3-Oxohexanoyl-CoA (R01177, EC 2.3.1.16, 2.3.1.9). Catalysed by acetyl-CoA C-acetyltransferase: 136505122, 136505288, 136539701, 136539750, 136543480, 136543860; acetyl-CoA acyltransferase 1: 136464777, 136464849, 136478362, 136488096, 136521065, 136538998.
(25) Butanoyl-CoA <=> Crotonoyl-CoA. Butanoyl-CoA + FAD <=> FADH2 + Crotonoyl-CoA (R01175, EC 1.3.3.6, 1.3.8.7). Catalysed by acyl-CoA oxidase: 136451611, 136453534, 136456815, 136456817, 136457722, 136485383, 136485456, 136497828, 136511727, 136513067, 136513405, 136516605, 136519604, 136520161, 136526708, 136527706, 136534994, 136534998, 136544211; acyl-CoA dehydrogenase: 136547466, 136550577.
(26) Crotonoyl-CoA <=> (S)-3-Hydroxybutanoyl-CoA. (S)-3-Hydroxybutanoyl-CoA <=> Crotonoyl-CoA + H2O (R03026, EC 4.2.1.17). Catalysed by enoyl-CoA hydratase: 136466477, 136540049, 136540061; enoyl-CoA hydratase/3-hydroxyacyl-CoA dehydrogenase: 136449960, 136452145, 136466989, 136467006, 136476157, 136512412, 136512435, 136516534.
(27) (S)-3-Hydroxybutanoyl-CoA <=> Acetoacetyl-CoA. (S)-3-Hydroxybutanoyl-CoA + NAD+ <=> Acetoacetyl-CoA + NADH + H+ (R01975, EC 1.1.1.35). Catalysed by enoyl-CoA hydratase/3-hydroxyacyl-CoA dehydrogenase: 136449960, 136452145, 136466989, 136467006, 136476157, 136512412, 136512435, 136516534.
(28) Acetoacetyl-CoA <=> Acetyl-CoA. 2 Acetyl-CoA <=> CoA + Acetoacetyl-CoA (R00238, EC 2.3.1.16, 2.3.1.9). Catalysed by acetyl-CoA C-acetyltransferase: 136505122, 136505288, 136539701, 136539750, 136543480, 136543860; acetyl-CoA acyltransferase 1: 136464777, 136464849, 136478362, 136488096, 136521065, 136538998.

Jasmonic acid biosynthesis (module M00113, complete in this genome)
(1) (9Z,12Z,15Z)-Octadecatrienoic acid <=> 13(S)-HPOT. (9Z,12Z,15Z)-Octadecatrienoic acid + Oxygen <=> 13(S)-HPOT (R07869, EC 1.13.11.12). Catalysed by lipoxygenase: 136466784, 136475962, 136490634, 136495471, 136501290, 136506442, 136508214, 136551856.
(2) 13(S)-HPOT <=> (9Z,15Z)-(13S)-12,13-Epoxyoctadeca-9,11,15-trienoic acid. 13(S)-HPOT <=> (9Z,15Z)-(13S)-12,13-Epoxyoctadeca-9,11,15-trienoic acid + H2O (R07863, EC 4.2.1.92). Catalysed by hydroperoxide dehydratase: 136463038, 136463039, 136471388, 136476936, 136477427, 136503544, 136503763, 136533849, 136535210, 136537962, 136538018.
(3) (9Z,15Z)-(13S)-12,13-Epoxyoctadeca-9,11,15-trienoic acid <=> (9S,13S,15Z)-12-Oxophyto-10,15-dienoate (R03402, EC 5.3.99.6). Catalysed by allene oxide cyclase: 136493996, 136539586.
(4) (9S,13S,15Z)-12-Oxophyto-10,15-dienoate <=> (9S,13S,15Z)-12-Oxo-10,11-dihydrophyto-15-enoate. (9S,13S,15Z)-12-Oxo-10,11-dihydrophyto-15-enoate + NADP+ <=> (9S,13S,15Z)-12-Oxophyto-10,15-dienoate + NADPH + H+ (R03401, EC 1.3.1.42). Catalysed by 12-oxophytodienoic acid reductase: 136473128, 136477451, 136477520, 136493057, 136495359, 136495401, 136497069, 136497871, 136499200, 136512369, 136513038, 136513282, 136520514, 136520706, 136520764, 136521028, 136521145, 136521167, 136521363, 136521385, 136521431, 136527344, 136527392, 136527586, 136527672, 136527796, 136528083, 136528994, 136529894, 136532334, 136534903, 136534940.
(5) (9S,13S,15Z)-12-Oxo-10,11-dihydrophyto-15-enoate <=> OPC8-CoA. ATP + (9S,13S,15Z)-12-Oxo-10,11-dihydrophyto-15-enoate + CoA <=> AMP + Diphosphate + OPC8-CoA (R07887, EC 6.2.1.-). Catalysed by OPC-8:0 CoA ligase 1: 136535725.
(6) OPC8-CoA <=> trans-2-Enoyl-OPC8-CoA. OPC8-CoA + FAD <=> trans-2-Enoyl-OPC8-CoA + FADH2 (R07888, EC 1.3.3.6). Catalysed by acyl-CoA oxidase: 136451611, 136453534, 136456815, 136456817, 136457722, 136485383, 136485456, 136497828, 136511727, 136513067, 136513405, 136516605, 136519604, 136520161, 136526708, 136527706, 136534994, 136534998, 136544211.
(7) trans-2-Enoyl-OPC8-CoA => 3-Oxo-OPC8-CoA. 3-Hydroxy-OPC8-CoA <=> trans-2-Enoyl-OPC8-CoA + H2O (R07889, EC 4.2.1.17). Catalysed by enoyl-CoA hydratase/3-hydroxyacyl-CoA dehydrogenase: 136449960, 136452145, 136466989, 136467006, 136476157, 136512412, 136512435, 136516534. Alternatively: 3-Hydroxy-OPC8-CoA + NAD+ <=> 3-Oxo-OPC8-CoA + NADH + H+ (R07890, EC 1.1.1.211, 1.1.1.35). Catalysed by enoyl-CoA hydratase/3-hydroxyacyl-CoA dehydrogenase: 136449960, 136452145, 136466989, 136467006, 136476157, 136512412, 136512435, 136516534.
(8) 3-Oxo-OPC8-CoA <=> OPC6-CoA. OPC6-CoA + Acetyl-CoA <=> CoA + 3-Oxo-OPC8-CoA (R07891, EC 2.3.1.16). Catalysed by acetyl-CoA acyltransferase 1: 136464777, 136464849, 136478362, 136488096, 136521065, 136538998.
(9) OPC6-CoA <=> trans-2-Enoyl-OPC6-CoA. OPC6-CoA + FAD <=> trans-2-Enoyl-OPC6-CoA + FADH2 (R07892, EC 1.3.3.6). Catalysed by acyl-CoA oxidase: 136451611, 136453534, 136456815, 136456817, 136457722, 136485383, 136485456, 136497828, 136511727, 136513067, 136513405, 136516605, 136519604, 136520161, 136526708, 136527706, 136534994, 136534998, 136544211.
(10) trans-2-Enoyl-OPC6-CoA => 3-Oxo-OPC6-CoA. 3-Hydroxy-OPC6-CoA <=> trans-2-Enoyl-OPC6-CoA + H2O (R07893, EC 4.2.1.17). Catalysed by enoyl-CoA hydratase/3-hydroxyacyl-CoA dehydrogenase: 136449960, 136452145, 136466989, 136467006, 136476157, 136512412, 136512435, 136516534. Alternatively: 3-Hydroxy-OPC6-CoA + NAD+ <=> 3-Oxo-OPC6-CoA + NADH + H+ (R07894, EC 1.1.1.211, 1.1.1.35). Catalysed by enoyl-CoA hydratase/3-hydroxyacyl-CoA dehydrogenase: 136449960, 136452145, 136466989, 136467006, 136476157, 136512412, 136512435, 136516534.
(11) 3-Oxo-OPC6-CoA <=> OPC4-CoA. OPC4-CoA + Acetyl-CoA <=> CoA + 3-Oxo-OPC6-CoA (R07895, EC 2.3.1.16). Catalysed by acetyl-CoA acyltransferase 1: 136464777, 136464849, 136478362, 136488096, 136521065, 136538998.
(12) OPC4-CoA <=> trans-2-Enoyl-OPC4-CoA. OPC4-CoA + FAD <=> trans-2-Enoyl-OPC4-CoA + FADH2 (R07896, EC 1.3.3.6). Catalysed by acyl-CoA oxidase: 136451611, 136453534, 136456815, 136456817, 136457722, 136485383, 136485456, 136497828, 136511727, 136513067, 136513405, 136516605, 136519604, 136520161, 136526708, 136527706, 136534994, 136534998, 136544211.
(13) trans-2-Enoyl-OPC4-CoA => 3-Oxo-OPC4-CoA. 3-Hydroxy-OPC4-CoA <=> trans-2-Enoyl-OPC4-CoA + H2O (R07897, EC 4.2.1.17). Catalysed by enoyl-CoA hydratase/3-hydroxyacyl-CoA dehydrogenase: 136449960, 136452145, 136466989, 136467006, 136476157, 136512412, 136512435, 136516534. Alternatively: 3-Hydroxy-OPC4-CoA + NAD+ <=> 3-Oxo-OPC4-CoA + NADH + H+ (R07898, EC 1.1.1.211, 1.1.1.35). Catalysed by enoyl-CoA hydratase/3-hydroxyacyl-CoA dehydrogenase: 136449960, 136452145, 136466989, 136467006, 136476157, 136512412, 136512435, 136516534.
(14) 3-Oxo-OPC4-CoA <=> (+)-7-Isojasmonic acid CoA. (+)-7-Isojasmonic acid CoA + Acetyl-CoA <=> CoA + 3-Oxo-OPC4-CoA (R07899, EC 2.3.1.16). Catalysed by acetyl-CoA acyltransferase 1: 136464777, 136464849, 136478362, 136488096, 136521065, 136538998.
(15) (+)-7-Isojasmonic acid CoA <=> (+)-7-Isojasmonic acid. Reaction R07902. No gene is listed for this step.

N-glycan precursor biosynthesis (module M00055, complete in this genome)
(1) Dolichyl phosphate <=> N-Acetyl-D-glucosaminyldiphosphodolichol. UDP-N-acetyl-alpha-D-glucosamine + Dolichyl phosphate <=> UMP + N-Acetyl-D-glucosaminyldiphosphodolichol (R05969, EC 2.7.8.15). Catalysed by UDP-N-acetylglucosamine--dolichyl-phosphate N-acetylglucosaminephosphotransferase: 136547404, 136552864.
(2) N-Acetyl-D-glucosaminyldiphosphodolichol <=> N,N'-Chitobiosyldiphosphodolichol. UDP-N-acetyl-D-glucosamine + N-Acetyl-D-glucosaminyldiphosphodolichol <=> UDP + N,N'-Chitobiosyldiphosphodolichol (R05970, EC 2.4.1.141). Catalysed by beta-1,4-N-acetylglucosaminyltransferase: 136473568, 136505070, 136508672, 136530997; beta-1,4-N-acetylglucosaminyltransferase: 136505204, 136505752, 136508277, 136508680, 136508714, 136509057, 136530820, 136530822.
(3) N,N'-Chitobiosyldiphosphodolichol <=> (GlcNAc)2 (Man)1 (PP-Dol)1. GDP-D-mannose + N,N'-Chitobiosyldiphosphodolichol <=> GDP + G00003 (R05972, EC 2.4.1.142). Catalysed by beta-1,4-mannosyltransferase: 136535615.
(4) (GlcNAc)2 (Man)1 (PP-Dol)1 <=> (GlcNAc)2 (Man)2 (PP-Dol)1. GDP-D-mannose + G00003 <=> GDP + G00004 (R05973, EC 2.4.1.132). Catalysed by alpha-1,3/alpha-1,6-mannosyltransferase: 136493338, 136493563.
(5) (GlcNAc)2 (Man)2 (PP-Dol)1 <=> (GlcNAc)2 (Man)3 (PP-Dol)1. GDP-D-mannose + G00004 <=> GDP + G00005 (R06238, EC 2.4.1.257). Catalysed by alpha-1,3/alpha-1,6-mannosyltransferase: 136493338, 136493563.
(6) (GlcNAc)2 (Man)3 (PP-Dol)1 <=> (GlcNAc)2 (Man)4 (PP-Dol)1. G00005 + GDP-D-mannose <=> G10526 + GDP (R06127, EC 2.4.1.131). Catalysed by alpha-1,2-mannosyltransferase: 136504768, 136508558.
(7) (GlcNAc)2 (Man)4 (PP-Dol)1 <=> (GlcNAc)2 (Man)5 (PP-Dol)1. G10526 + GDP-D-mannose <=> G00006 + GDP (R06128, EC 2.4.1.131). Catalysed by alpha-1,2-mannosyltransferase: 136504768, 136508558.
(8) (GlcNAc)2 (Man)5 (PP-Dol)1 <=> (GlcNAc)2 (Man)6 (PP-Dol)1. Dolichyl phosphate D-mannose + G00006 <=> Dolichyl phosphate + G10595 (R06258, EC 2.4.1.258). Catalysed by alpha-1,3-mannosyltransferase: 136457659.
(9) (GlcNAc)2 (Man)6 (PP-Dol)1 <=> (GlcNAc)2 (Man)7 (PP-Dol)1. Dolichyl phosphate D-mannose + G10595 <=> Dolichyl phosphate + G10596 (R06259, EC 2.4.1.259). Catalysed by alpha-1,2-mannosyltransferase: 136457446, 136531123.
(10) (GlcNAc)2 (Man)7 (PP-Dol)1 <=> (GlcNAc)2 (Man)8 (PP-Dol)1. Dolichyl phosphate D-mannose + G10596 <=> Dolichyl phosphate + G10597 (R06260, EC 2.4.1.260). Catalysed by alpha-1,6-mannosyltransferase: 136496835.
(11) (GlcNAc)2 (Man)8 (PP-Dol)1 <=> (GlcNAc)2 (Man)9 (PP-Dol)1. Dolichyl phosphate D-mannose + G10597 <=> Dolichyl phosphate + G00007 (R06261, EC 2.4.1.261). Catalysed by alpha-1,2-mannosyltransferase: 136457446, 136531123.
(12) From the substrate of step 1: Dolichyl phosphate <=> Dolichyl beta-D-glucosyl phosphate. UDP-glucose + Dolichyl phosphate <=> UDP + Dolichyl beta-D-glucosyl phosphate (R01005, EC 2.4.1.117). Catalysed by dolichyl-phosphate beta-glucosyltransferase: 136480167, 136537711.
(13) Dolichyl beta-D-glucosyl phosphate + (GlcNAc)2 (Man)9 (PP-Dol)1 <=> (Glc)1 (GlcNAc)2 (Man)9 (PP-Dol)1. Dolichyl D-glucosyl phosphate + G00007 <=> Dolichyl phosphate + G10598 (R06262, EC 2.4.1.267). Catalysed by alpha-1,3-glucosyltransferase: 136532007, 136545305.
(14) (Glc)1 (GlcNAc)2 (Man)9 (PP-Dol)1 <=> (Glc)2 (GlcNAc)2 (Man)9 (PP-Dol)1. Dolichyl D-glucosyl phosphate + G10598 <=> Dolichyl phosphate + G10599 (R06263, EC 2.4.1.265). Catalysed by alpha-1,3-glucosyltransferase: 136473712, 136474597, 136497973.
(15) (Glc)2 (GlcNAc)2 (Man)9 (PP-Dol)1 <=> (Glc)3 (GlcNAc)2 (Man)9 (PP-Dol)1. Dolichyl D-glucosyl phosphate + G10599 <=> Dolichyl phosphate + G00008 (R06264, EC 2.4.1.256). Catalysed by alpha-1,2-glucosyltransferase: 136496481.

Reductive pentose phosphate cycle (Calvin cycle) (module M00165, complete in this genome)
(1) CO2 + D-Ribulose 1,5-bisphosphate <=> 3-Phospho-D-glycerate. D-Ribulose 1,5-bisphosphate + CO2 + H2O <=> 2 3-Phospho-D-glycerate (R00024, EC 4.1.1.39). Catalysed by ribulose-bisphosphate carboxylase large chain: 136498494, rbcL (33912154); ribulose-bisphosphate carboxylase small chain: 136486300, 136503034, 136508761, 136534605.
(2) 3-Phospho-D-glycerate <=> 3-Phospho-D-glyceroyl phosphate. ATP + 3-Phospho-D-glycerate <=> ADP + 3-Phospho-D-glyceroyl phosphate (R01512, EC 2.7.2.3). Catalysed by phosphoglycerate kinase: 136459220, 136459259, 136466693, 136475807, 136512290, 136516861, 136519398, 136525630, 136527608, 136536838.
